A KEGG organism pathway
Organism: Aeromonas hydrophila J-1 (Prokaryotes > Bacteria > other Gammaproteobacteria > Aeromonas)
The steps and any description are KEGG's general ones. This genome's genes are matched to them by orthology.

Interactions and regulation (reference wiring, genes placed by orthology)
* Key: -> activation, -| inhibition, => induced expression, =| repressed expression, --- binding, -+- dissociation, ..> indirect effect, -/- lost interaction, ... state change.
* Sulfate/Thiosulfate is linked to the complex of V469_20055 [cysA] + V469_20060 [cysW] + V469_20065 [cysU] (relation type not given)
* Orthophosphate is linked to the complex of V469_07440 [pstB] + V469_07435 [pstA] + V469_07430 [pstC] + V469_16490 [pstS] (relation type not given)
* Tungstate is linked to the complex of V469_06105 [tupC] + V469_06110 [tupB] + V469_06115 [tupA] (relation type not given)
* Nitrate/Nitrite/Cyanate is linked to the complex of V469_04405 [nrtC] + V469_04400 [nrtB] + V469_04395 [nrtA] (relation type not given)
* Orthophosphoric monoester is linked to the complex of V469_00555 [phnC] + V469_00550 [phnE] + V469_00560 [phnD] (relation type not given)
* Taurine is linked to the complex of tauB + V469_06850 [tauC] + tauA (relation type not given)
* L-Arginine is linked to the complex of V469_19805 [artP] + V469_19795 [artQ] + artM + V469_19800 [artI] (relation type not given)
* Thiamine is linked to the complex of V469_18660 [thiQ] + thiP + tbpA (relation type not given)
* Fe3+ is linked to the complex of V469_12645 [afuC]/V469_19820 [afuC] + V469_12650 [afuB]/V469_19825 [afuB] + V469_12640 [afuA]/V469_19830 [afuA] (relation type not given)
* Molybdate is linked to the complex of V469_14425 [modC] + V469_14430 [modB] + V469_14435 [modA] (relation type not given)
* L-Cystine is linked to the complex of V469_08245 [tcyC] + V469_08240 [tcyB] + V469_08235 [tcyA] (relation type not given)
* Lipoprotein is linked to the complex of V469_09780 [lolD] + V469_09775 [lolC_E_F]/V469_09785 [lolC_E_F] (relation type not given)
* Putrescine is linked to the complex of V469_00760 [potI] + V469_00750 [potG] + V469_00740 [potF]/V469_00745 [potF] + V469_00755 [potH] (relation type not given)
* L-Arginine/L-Ornithine is linked to the complex of V469_13985 [aotP] + V469_13975 [aotQ] + V469_13970 [aotM] + V469_13980 [aotJ] (relation type not given)
* S-Methyl-L-cysteine is linked to the complex of V469_23055 [yxeO] + V469_23060 [yxeN] + V469_23065 [yxeM] (relation type not given)
* Lipopolysaccharide is linked to the complex of V469_01835 [lptB] + V469_02980 [lptG] + V469_02970 [lptF] (relation type not given)
* Heme is linked to the complex of V469_15730 [ccmA] + V469_15725 [ccmB] + V469_15720 [ccmC] (relation type not given)
* Maltose/Maltodextrin is linked to the complex of V469_14060 [malK] + malG + malF + malE (relation type not given)
* Betaine/Choline/L-Proline is linked to the complex of V469_04575 [proV] + V469_04580 [proW] + proX (relation type not given)
* Galactose oligosaccharide/Cyclomaltodextrin/Maltodextrin is linked to V469_14060 [malK] (relation type not given)
* L-Valine/L-Leucine/L-Isoleucine is linked to the complex of V469_22690 [livF] + livG + livM + V469_22675 [livH] + V469_22670 [livK] (relation type not given)
* Melibiose/Raffinose/Isomaltotriose is linked to V469_01700 [msmE] (relation type not given)
* Mannitol/D-Sorbitol is linked to V469_14060 [malK] (relation type not given)
* D-Methionine is linked to V469_08365 [metQ] (relation type not given)
* Oligopeptide is linked to the complex of V469_08750 [oppF] + oppD + V469_08735 [oppC] + oppB + V469_03235 [oppA] group (V469_03235 [oppA], V469_07245 [oppA], V469_08725 [oppA], V469_09755 [oppA]) (relation type not given)
* alpha,alpha-Trehalose/Maltose is linked to V469_14060 [malK] (relation type not given)
* Phospholipid is linked to the complex of V469_01810 [mlaF] + V469_01805 [mlaE] + V469_01795 [mlaC] + V469_01800 [mlaD] + V469_01790 [mlaB] (relation type not given)
* Vitamin B12 is linked to the complex of V469_08100 [btuD] + V469_08095 [btuC] + V469_13785 [btuF] (relation type not given)
* Coelichelin/Fe-enterobactin is linked to the complex of V469_09520 [fagD] + V469_09540 [fepD] + V469_09530 [fepC] + V469_09535 [fepG] (relation type not given)
* Fe(III)hydroxamate is linked to the complex of V469_23025 [fhuD] + V469_23030 [fhuB] + V469_23020 [fhuC] (relation type not given)
* D-Glucose/D-Mannose is linked to V469_22545 [gtsA] (relation type not given)
* Adenosine/Inosine/Uridine is linked to the complex of V469_22120 [bmpA] + V469_22140 [nupC] + V469_22125 [nupA] + V469_22135 [nupB] (relation type not given)
* Zinc cation is linked to the complex of znuC + V469_02805 [znuB] + V469_02815 [znuA] (relation type not given)
* L-Arabinose is linked to the complex of araG + araH + V469_12805 [araF] (relation type not given)
* Methyl beta-D-galactoside is linked to the complex of V469_00940 [mglA] + mglC + V469_00935 [mglB] (relation type not given)
* AI-2/D-Ribose/D-Xylose is linked to the complex of V469_11670 [rbsA] + rbsC + V469_11680 [rbsB] (relation type not given)
* myo-Inositol is linked to the complex of V469_07860 [iatA] + V469_07865 [iatP] + V469_07855 [ibpA] (relation type not given)

Genes
* V469_20075: sulfate transporter subunit [K23163]
* V469_20065: sulfate transporter [K02046]
* V469_20060: sulfate ABC transporter permease [K02047]
* V469_20055: sulfate ABC transporter ATP-binding protein [K02045; EC 7.3.2.3]
* V469_06115: tungsten ABC transporter substrate-binding protein [K05772]
* V469_06110: ABC transporter permease [K05773]
* V469_06105: ABC transporter ATP-binding protein [K06857; EC 7.3.2.6]
* V469_04395: nitrate ABC transporter substrate-binding protein [K15576]
* V469_04400: nitrate ABC transporter permease [K15577]
* V469_04405: nitrate ABC transporter ATP-binding protein [K15578; EC 7.3.2.4]
* tauA (V469_06860): taurine ABC transporter substrate-binding protein [K15551]
* V469_06850: taurine transporter subunit [K15552]
* tauB (V469_06855): taurine transporter ATP-binding subunit [K10831; EC 7.6.2.7]
* V469_14435: molybdate ABC transporter substrate-binding protein [K02020]
* V469_14430: molybdenum ABC transporter permease [K02018]
* V469_14425: molybdenum ABC transporter ATP-binding protein [K02017; EC 7.3.2.5]
* V469_12640: phosphonate ABC transporter substrate-binding protein [K02012]
* V469_19830: iron ABC transporter substrate-binding protein [K02012]
* V469_12650: phosphonate ABC transporter permease [K02011]
* V469_19825: iron ABC transporter permease [K02011]
* V469_12645: phosphonate ABC transporter ATP-binding protein [K02010; EC 7.2.2.7]
* V469_19820: ABC transporter [K02010; EC 7.2.2.7]
* tbpA (V469_18650): thiamine ABC transporter substrate-binding protein [K02064]
* thiP (V469_18655): thiamine ABC transporter permease [K02063]
* V469_18660: thiamine ABC transporter ATP-binding protein [K02062; EC 7.6.2.15]
* V469_00740: spermidine/putrescine ABC transporter substrate-binding protein [K11073]
* V469_00745: spermidine/putrescine ABC transporter substrate-binding protein [K11073]
* V469_00760: spermidine/putrescine ABC transporter permease [K11074]
* V469_00755: spermidine/putrescine ABC transporter permease [K11075]
* V469_00750: transporter [K11076; EC 7.6.2.16]
* proX (V469_04585): glycine/betaine ABC transporter substrate-binding protein [K02002]
* V469_04580: glycine/betaine ABC transporter permease [K02001]
* V469_04575: glycine/betaine ABC transporter ATP-binding protein [K02000; EC 7.6.2.9]
* malE (V469_14075): sugar ABC transporter substrate-binding protein [K10108]
* malF (V469_14070): maltose transporter membrane protein [K10109]
* malG (V469_14065): maltose transporter permease [K10110]
* V469_14060: ABC transporter [K10111; EC 7.5.2.-]
* V469_01700: sugar ABC transporter substrate-binding protein [K10117]
* V469_01795: toluene tolerance protein [K07323]
* V469_01800: ABC transporter substrate-binding protein [K02067]
* V469_01805: ABC transporter permease [K02066]
* V469_01790: anti-anti-sigma factor [K07122]
* V469_01810: ABC transporter ATP-binding protein [K02065]
* V469_22120: membrane protein [K07335]
* V469_22135: sugar ABC transporter permease [K23535]
* V469_22140: sugar ABC transporter permease [K23536]
* V469_22125: heme ABC transporter ATP-binding protein [K23537]
* V469_22545: sugar ABC transporter substrate-binding protein [K17315]
* V469_11680: D-ribose transporter subunit RbsB [K10439]
* rbsC (V469_11675): ribose ABC transporter permease [K10440]
* V469_11670: sugar ABC transporter ATP-binding protein [K10441; EC 7.5.2.7]
* V469_11665: D-ribose pyranase [K06726; EC 5.4.99.62]
* V469_12805: sugar ABC transporter substrate-binding protein [K10537]
* araH (V469_12795): L-arabinose transporter permease [K10538]
* araG (V469_12800): L-arabinose transporter ATP-binding protein [K10539; EC 7.5.2.12]
* V469_00935: sugar ABC transporter substrate-binding protein [K10540]
* mglC (V469_00945): beta-methylgalactoside transporter permease [K10541]
* V469_00940: sugar ABC transporter ATP-binding protein [K10542; EC 7.5.2.11]
* V469_07855: sugar ABC transporter substrate-binding protein [K17208]
* V469_07865: sugar ABC transporter permease [K17209]
* V469_07860: D-ribose transporter ATP-binding protein [K17210]
* V469_16490: phosphate-binding protein [K02040]
* V469_07430: phosphate ABC transporter permease [K02037]
* V469_07435: phosphate ABC transporter permease [K02038]
* V469_07440: phosphate ABC transporter ATP-binding protein [K02036; EC 7.3.2.1]
* V469_00560: phosphonate ABC transporter substrate-binding protein [K02044]
* V469_00550: phosphonate ABC transporter permease [K02042]
* V469_00555: phosphonate ABC transporter [K02041; EC 7.3.2.2]
* V469_19800: arginine ABC transporter substrate-binding protein [K09997]
* artM (V469_19790): arginine transporter permease subunit ArtM [K09998]
* V469_19795: ABC transporter [K09999]
* V469_19805: arginine ABC transporter ATP-binding protein [K10000; EC 7.4.2.1]
* V469_08235: amino acid ABC transporter substrate-binding protein [K02424]
* V469_08240: cysteine ABC transporter permease [K10009]
* V469_08245: ATP-binding protein [K10010; EC 7.4.2.1]
* V469_23065: amino acid ABC transporter substrate-binding protein [K16961]
* V469_23060: ABC transporter permease [K16962]
* V469_23055: amino acid ABC transporter ATP-binding protein [K16963]
* V469_13980: nickel transporter [K10022]
* V469_13970: amino acid ABC transporter permease [K10023]
* V469_13975: ABC transporter [K10024]
* V469_13985: amino acid transporter [K10025; EC 7.4.2.1]
* V469_22670: leucine ABC transporter substrate-binding protein [K01999]
* V469_22675: branched-chain amino acid transporter permease subunit LivH [K01997]
* livM (V469_22680): leucine/isoleucine/valine transporter permease subunit [K01998]
* livG (V469_22685): leucine/isoleucine/valine transporter ATP-binding subunit [K01995]
* V469_22690: ABC transporter ATP-binding protein [K01996]
* V469_08365: membrane protein [K02073]
* V469_03235: peptide ABC transporter substrate-binding protein [K15580]
* V469_07245: peptide ABC transporter substrate-binding protein [K15580]
* V469_08725: peptide ABC transporter substrate-binding protein [K15580]
* V469_09755: peptide ABC transporter substrate-binding protein [K15580]
* oppB (V469_08730): oligopeptide transporter permease [K15581]
* V469_08735: peptide ABC transporter permease [K15582]
* oppD (V469_08740): oligopeptide transporter ATP-binding component [K15583]
* V469_08750: peptide ABC transporter ATP-binding protein [K10823]
* V469_12940: peptide ABC transporter substrate-binding protein [K19226]
* V469_12945: peptide ABC transporter permease [K19227]
* V469_12950: peptide ABC transporter permease [K19228]
* V469_12960: peptide ABC transporter ATP-binding protein [K19229]
* V469_12965: peptide ABC transporter ATP-binding protein [K19230]
* V469_04310: peptide ABC transporter substrate-binding protein [K13893]
* V469_07195: peptide ABC transporter substrate-binding protein [K13893]
* V469_04300: peptide ABC transporter permease [K13894]
* V469_04305: peptide ABC transporter permease [K13895]
* V469_09520: ABC transporter substrate-binding protein [K25286]
* V469_09540: permease [K23186]
* V469_09535: permease [K23187]
* V469_09530: iron-siderophore ABC transporter ATP-binding protein [K23188; EC 7.2.2.17, 7.2.2.-]
* V469_23025: ABC transporter substrate-binding protein [K23227]
* V469_23030: iron ABC transporter [K23228]
* V469_23020: iron-hydroxamate transporter ATP-binding subunit [K10829; EC 7.2.2.16]
* V469_13785: ABC transporter substrate-binding protein [K06858]
* V469_08095: Vitamin B12 import system permease BtuC [K06073]
* V469_08100: cobalamin ABC transporter ATP-binding protein [K06074; EC 7.6.2.8]
* V469_02815: zinc ABC transporter substrate-binding protein [K09815]
* V469_02805: membrane protein [K09816]
* znuC (V469_02810): zinc ABC transporter ATPase [K09817; EC 7.2.2.20]
* V469_09775: transporter [K09808]
* V469_09785: outer membrane-specific lipoprotein transporter subunit LolE [K09808]
* V469_09780: ABC transporter [K09810; EC 7.6.2.-]
* V469_15715: transcriptional regulator [K02196]
* V469_15720: heme ABC transporter permease [K02195]
* V469_15725: heme ABC transporter permease [K02194]
* V469_15730: cytochrome C biogenesis protein CcmA [K02193; EC 7.6.2.5]
* V469_02970: permease [K07091]
* V469_02980: lipopolysaccharide ABC transporter permease [K11720]
* V469_01835: sugar ABC transporter ATP-binding protein [K06861; EC 7.5.2.5]
* V469_21345: cell division protein FtsX [K09811]
* V469_21350: cell division protein FtsE [K09812]
* V469_07740: lipid transporter ATP-binding/permease [K11085; EC 7.5.2.6]
* V469_12260: multidrug ABC transporter ATP-binding protein [K18889]
* V469_12250: multidrug ABC transporter ATP-binding protein [K18890]
* V469_04115: ABC transporter ATP-binding protein [K05674]
* V469_08265: ABC transporter [K12541]
* V469_06360: amino acid ABC transporter permease [K16012]
* V469_06365: amino acid ABC transporter permease [K16013]
* V469_06585: macrolide transporter [K05685; EC 7.6.2.-]
* V469_19245: macrolide transporter [K05685; EC 7.6.2.-]
* V469_23015: multidrug transporter membrane component/ATP-binding component [K06159]

This pathway is ABC transporters - Aeromonas hydrophila J-1.
KEGG pathway ahj02010
Class: Environmental Information Processing > Membrane transport

The ATP-binding cassette (ABC) transporters form one of the largest known protein families, and are widespread in bacteria, archaea, and eukaryotes. They couple ATP hydrolysis to active transport of a wide variety of substrates such as ions, sugars, lipids, sterols, peptides, proteins, and drugs. The structure of a prokaryotic ABC transporter usually consists of three components; typically two integral membrane proteins each having six transmembrane segments, two peripheral proteins that bind and hydrolyze ATP, and a periplasmic (or lipoprotein) substrate-binding protein. Many of the genes for the three components form operons as in fact observed in many bacterial and archaeal genomes. On the other hand, in a typical eukaryotic ABC transporter, the membrane spanning protein and the ATP-binding protein are fused, forming a multi-domain protein with the membrane-spanning domain (MSD) and the nucleotide-binding domain (NBD).
